Lysine biosynthesis in an organism or community that the file does not name
Subsystem of S33_minglc_871_04-11-2021 (andreas-wagner-uzh/community-assembly-2022), a genome-scale metabolic model of an organism or community that the file does not name. It holds 6 reactions.
The model file names no subsystems; reactions are grouped by the subsystem or pathway that their identifiers have in BiGG, VMH, KEGG or MetaCyc, so a group may be only a fragment of its pathway.

- H2O + NADP + 26dap-M <=> NADPH + NH3 + H+ + L-2-Amino-6-oxopimelate in the cytosol. meso-2,6-diaminoheptanedioate:NADP+ oxidoreductase (deaminating), no gene assigned.
- 2-Oxoglutarate + 26dap-LL <=> H2O + L-Glutamate + thdp in the cytosol. LL-2,6-diaminoheptanedioate:2-oxoglutarate aminotransferase, no gene assigned.
- NAD + thdp <=> NADH + H+ + 23dhdp in the cytosol. 2,3,4,5-Tetrahydrodipicolinate:NAD+ oxidoreductase, no gene assigned.
- H2O + Acetyl-CoA + thdp => CoA + L-2-Acetamido-6-oxopimelate in the cytosol. Acetyl-CoA:L-2,3,4,5-tetrahydrodipicolinate N2-acetyltransferase, no gene assigned.
- H2O + Acetyl-CoA + 2-Oxoglutarate => CoA + Homocitrate in the cytosol. 2-Hydroxybutane-1,2,4-tricarboxylate 2-oxoglutarate-lyase, no gene assigned.
- Homocitrate <=> H2O + cis-Homoaconitate in the cytosol. 2-Hydroxybutane-1,2,4-tricarboxylate hydro-lyase, no gene assigned.